GCA_001025215.1 (dienerlab/2026_strain_course): L-glutamate degradation II
Organism: an organism or community that the file does not name
8 reactions and 5 genes.

1. L-Aspartate:2-oxoglutarate aminotransferase, EC 2.6.1.1, 2.6.1.57, 2.6.1.27
   2-Oxoglutarate + L-Aspartate <-> L-Glutamate + Oxaloacetate  (cytosol)
   Genes: AP012330_1_197 or AP012330_1_247
   KEGG R00355; MetaNetX MNXR96079

2. L-Phenylalanine:2-oxoglutarate aminotransferase, EC 2.6.1.1, 2.6.1.57, 2.6.1.27
   2-Oxoglutarate + L-Phenylalanine <-> L-Glutamate + Phenylpyruvate  (cytosol)
   Genes: AP012330_1_197 or AP012330_1_247
   MetaNetX MNXR102631

3. L-Tyrosine:2-oxoglutarate aminotransferase, EC 2.6.1.1, 2.6.1.57, 2.6.1.27
   2-Oxoglutarate + L-Tyrosine <-> L-Glutamate + p-hydroxyphenylpyruvate  (cytosol)
   Genes: AP012330_1_197 or AP012330_1_247
   KEGG R00734; MetaNetX MNXR105000

4. L-Cysteine:2-oxoglutarate aminotransferase, EC 2.6.1.1, 2.6.1.57, 2.6.1.27
   2-Oxoglutarate + L-Cysteine <-> L-Glutamate + Mercaptopyruvate  (cytosol)
   Genes: AP012330_1_197 or AP012330_1_247
   KEGG R00895, R00896; MetaNetX MNXR96990

5. L-Cysteate:2-oxoglutarate aminotransferase, EC 2.6.1.1, 2.6.1.57, 2.6.1.27
   2-Oxoglutarate + L-Cysteate <-> L-Glutamate + 3-Sulfopyruvate  (cytosol)
   Genes: AP012330_1_197 or AP012330_1_247
   KEGG R02433; MetaNetX MNXR95161

6. 3-Sulfino-L-alanine:2-oxoglutarate aminotransferase, EC 2.6.1.1, 2.6.1.57, 2.6.1.27
   2-Oxoglutarate + 3-Sulfinoalanine <-> L-Glutamate + 3-Sulfinopyruvate  (cytosol)
   Genes: AP012330_1_197 or AP012330_1_247
   KEGG R02619; MetaNetX MNXR107620

7. L-erythro-4-Hydroxyglutamate:2-oxoglutarate aminotransferase, EC 2.6.1.1, 2.6.1.57, 2.6.1.27
   2-Oxoglutarate + (2S,4R)-2-amino-4-hydroxypentanedioate <-> L-Glutamate + (2R)-2-hydroxy-4-oxopentanedioate  (cytosol)
   Genes: AP012330_1_197 or AP012330_1_247

8. L-Aspartate ammonia-lyase, EC 3.5.1.38, 3.5.1.2
   L-Aspartate -> NH3 + Fumarate  (cytosol)
   Genes: (AP012330_1_1289 and AP012330_1_1547) or AP012330_1_46
   KEGG R00490; MetaNetX MNXR96099

Genes: AP012330_1_197, AP012330_1_247, AP012330_1_1289, AP012330_1_1547, AP012330_1_46